AGORA2 Staphylococcus aureus subsp aureus IS 189, a genome-scale metabolic model of Staphylococcus aureus subsp aureus IS 189: subsystems with one or two reactions

- 1-Hydroxy-2-naphthoate + 2 H+ + NADH + O2 -> 1,2-Naphthalenediol + CO2 + H2O + NAD+ in the cytosol. Salicylate hydroxylase (EC 1.14.13.1), encoded by IS189_0640.
- H+ + NADH + O2 + Salicylic acid, o-Hydroxybenzoic acid -> Catechol + CO2 + H2O + NAD+ in the cytosol. salicylate,NADH:oxygen oxidoreductase (1-hydroxylating, decarboxylating) (EC 1.14.13.1), encoded by IS189_0640.
Subsystem: Polycyclic aromatic hydrocarbon degradation

- 2-Hydroxymuconate <-> 4-Oxalocrotonate in the cytosol. 4-oxalocrotonate tautomerase (EC 5.3.2.6), encoded by IS189_0329.
Subsystem: Benzoate degradation

- 4-nitrophenyl phosphate(2-) + H2O -> H+ + phosphate + 4-Hydroxynitrobenzene, p-Nitrophenol in the cytosol. 4-Nitrophenyl phosphate phosphohydrolase (EC 3.1.3.1, 3.1.3.2, 3.1.3.41), encoded by IS189_1578.
- Benzamide + H2O -> benzoate + Ammonium in the cytosol. Acylamide aminohydrolase (EC 3.5.1.4), encoded by IS189_2660.
Subsystem: Aminobenzoate degradation

- formaldehyde + D-ribulose 5-phosphate(2-) <-> D-arabino-6-Phospho-hex-3-ulose in the cytosol. D-arabino-3-Hexulose 6-phosphate formaldehyde-lyase (EC 4.1.2.43), encoded by IS189_1930.
- D-arabino-6-Phospho-hex-3-ulose <-> D-Fructose 6-phosphate in the cytosol. 6-phospho-3-hexuloisomerase (EC 5.3.1.27), encoded by IS189_1929.
Subsystem: Methane metabolism

- 4 H+ [cytosol] + 0.5 O2 [cytosol] + Ubiquinol-8 [cytosol] -> H2O [cytosol] + 4 H+ [extracellular space] + Ubiquinone-8 [cytosol]. Cytochrome Cbb3 oxidase (Ubiquinol) (EC 1.10.3.10), encoded by 904787.3.1817_12.peg or 904787.3.1818_11.peg or 904787.3.1819_9.peg or 904787.3.1820_10.peg.
- H2O + Diphosphate -> H+ + 2 phosphate in the cytosol. Inorganic Diphosphatase (EC 3.6.1.1), encoded by IS189_2334.
Subsystem: Oxidative phosphorylation

- L-Glutamyl-tRNA(Glu) + H+ + NADPH -> L-Glutamate 1-semialdehyde + NADP+ + tRNA (Glu) in the cytosol. glutamyl-tRNA reductase (EC 1.2.1.70), encoded by IS189_2581.
- ATP + L-glutamate + tRNA (Glu) -> AMP + L-Glutamyl-tRNA(Glu) + Diphosphate in the cytosol. Glutamyl-tRNA synthetase (EC 6.1.1.17), encoded by IS189_2449.
Subsystem: tRNA Charging

- CO2 + H2O <-> H+ + Bicarbonate in the cytosol. Carboxylic Acid Dissociation (EC 4.2.1.1), no gene assigned.
Subsystem: Miscellaneous

- H2O + selenomethionine <-> 2-Oxobutanoate + Methaneselenol + Ammonium in the cytosol. Cystathionine Gamma-Lyase (EC 4.4.1.1), encoded by 904787.3.664.peg.
Subsystem: Selenoamino acid metabolism

- H2O + Isochorismate -> 2,3-Dihydro-2,3-dihydroxybenzoate + Pyruvate in the cytosol. isochorismatase (EC 3.3.2.1), encoded by IS189_2052.
Subsystem: Biosynthesis of siderophore group nonribosomal peptides

- NADH + 2 Nitric oxide + 2 O2 -> H+ + NAD+ + 2 Nitrate in the cytosol. nitric oxide dioxygenase (EC 1.14.12.17), encoded by 904787.3.1488_88.peg.
- NADPH + 2 Nitric oxide + 2 O2 -> H+ + NADP+ + 2 Nitrate in the cytosol. nitric oxide dioxygenase (EC 1.14.12.17), encoded by 904787.3.1488_88.peg.
Subsystem: Nitrogen metabolism

- ATP + Lipoate <-> lipoyl-AMP(1-) + Diphosphate in the cytosol. RE1944 (EC 2.3.1.65), encoded by IS189_0478 or IS189_1695.
Subsystem: Lipoate metabolism

- 5 H+ + 3 NADPH + Sulfite -> 3 H2O + Hydrogen sulfide + 3 NADP+ in the cytosol. sulfite reductase (NADPH2) (EC 1.8.1.2), encoded by 904787.3.1080_15.peg.
- H+ + NADPH + Oxidized thioredoxin <-> NADP+ + Reduced thioredoxin in the cytosol. Thioredoxin reductase (EC 1.8.1.9), encoded by IS189_1013 or IS189_0710 or IS189_1127.
Subsystem: Sulfur metabolism

- H2O + Peptide-L-methionine + Oxidized thioredoxin <-> Peptide-L-methionine (R)-S-oxide + Reduced thioredoxin in the cytosol. Peptide-methionine thioredoxin-disulfide S-oxidoreductase, encoded by IS189_1069.
Subsystem: Others